Phosphatidylethanolamine Biosynthesis PE(16:1(9Z)/22:1(13Z)) (SMP0071412, PW072428)

Organism: Mus musculus
Category: Metabolite Pathway / Metabolic
Propagated by homology from PW016064

Summary:
Phosphatidylethanolamines (PE) are a class of phospholipids that incorporate a phosphoric acid headgroup into a diacylglycerol backbone. They are the second most abundant phospholipid in eukaryotic cell membranes, and contrary to phosphatidylcholine, it is concentrated with phosphatidylserine in the cell membrane's inner leaflet. In the visualization, all enzymes that are dark green in colour are membrane-localized. The first pathway synthesizes phosphatidylethanolamine from ethanolamine via the Kennedy pathway. First, the cytosol-localized enzyme choline/ethanolamine kinase catalyzes the conversion of choline into phosphocholine. Second, choline-phosphate cytidylyltransferase, localized to the endoplasmic reticulum membrane, catalyzes the conversion of phosphocholine to CDP-choline. Last, choline/ethanolaminephosphotransferase catalyzes phosphatidylcholine biosynthesis from CDP-choline. It requires either magnesium or manganese ions as cofactors. Phosphatidylethanolamine is also synthesized from phosphatidylserine at the mitochondrial inner membrane by phosphatidylserine decarboxylase. Phosphatidylserine, itself, is synthesized using a base-exchange reaction with phosphatidylcholine. This reaction is catalyzed by phosphatidylserine synthase which is located in the endoplasmic reticulum membrane.

Proteins:
Phosphatidylserine synthase 1 (Ptdss1, Q99LH2); Ethanolamine-phosphate cytidylyltransferase (Pcyt2, Q922E4); Choline kinase alpha (Chka, O54804); Choline/ethanolaminephosphotransferase 1 (Cept1, Q8BGS7); Phosphatidylserine decarboxylase proenzyme, mitochondrial (Pisd, Q8BSF4)

Metabolites:
Adenosine diphosphate; Adenosine triphosphate; CDP-Ethanolamine; Carbon dioxide; Choline; Cytidine monophosphate; Cytidine triphosphate; DG(16:1(9Z)/22:1(13Z)/0:0); Ethanolamine; Hydrogen Ion; L-Serine; O-Phosphoethanolamine; PC(16:1(9Z)/22:1(13Z)); PE(16:1(9Z)/22:1(13Z)); PS(16:1(9Z)/22:1(13Z)); Pyrophosphate

Steps:
1. PC(16:1(9Z)/22:1(13Z)) + L-Serine => Choline + PS(16:1(9Z)/22:1(13Z)); catalysed by Phosphatidylserine synthase 1 (Ptdss1); EC 2.7.8.-
2. Transport: PS(16:1(9Z)/22:1(13Z)) [Endoplasmic Reticulum Membrane] => PS(16:1(9Z)/22:1(13Z)) [Mitochondrial Inner Membrane]
3. PS(16:1(9Z)/22:1(13Z)) => PE(16:1(9Z)/22:1(13Z)) + Carbon dioxide; catalysed by Phosphatidylserine decarboxylase proenzyme, mitochondrial (Pisd)
4. Transport: PE(16:1(9Z)/22:1(13Z)) [Endoplasmic Reticulum Membrane] => PE(16:1(9Z)/22:1(13Z)) [Mitochondrial Inner Membrane]
5. Ethanolamine + Adenosine triphosphate => Adenosine diphosphate + Hydrogen Ion + O-Phosphoethanolamine; catalysed by Choline kinase alpha (Chka); EC 2.7.1.82
6. Cytidine triphosphate + O-Phosphoethanolamine => CDP-Ethanolamine + Pyrophosphate; catalysed by Ethanolamine-phosphate cytidylyltransferase (Pcyt2); EC 2.7.7.14
7. CDP-Ethanolamine + DG(16:1(9Z)/22:1(13Z)/0:0) => Cytidine monophosphate + PE(16:1(9Z)/22:1(13Z)); catalysed by Choline/ethanolaminephosphotransferase 1 (Cept1)

Linked pathways:
Phosphatidylcholine Biosynthesis via PC(16:1(9Z)/22:1(13Z))

References:
PMID 19468303, PMID 15489334, PMID 15161093, PMID 21183079, PMID 10432300, PMID 16141072, PMID 6862014